2702.469 (emmamglass/bacterialvaginosis_interactions): Vitamin B6 metabolism
Organism: Gardnerella vaginalis
4 reactions and 2 genes.
The model file names no subsystems; reactions are grouped by the subsystem or pathway that their identifiers have in BiGG, VMH, KEGG or MetaCyc, so a group may be only a fragment of its pathway.
Identifiers like gvh:HMPREF9231_0704 are KEGG genes, often of other species, which seem to stand in for this genome's matching genes.

1. O-Phospho-4-hydroxy-L-threonine phospho-lyase (adding water) (rxn03446_c), EC 4.2.3.1
   4-(Phosphonooxy)-threonine + H2O -> 4-Hydroxy-L-threonine + Phosphate  (cytosol)
   Genes: gvh:HMPREF9231_0704

2. PYRIDOXINE-4-DEHYDROGENASE-RXN (rxn38275_c), EC 1.1.1.65
   Pyridoxol + NADP <-> Pyridoxal + NADPH + H+  (cytosol)
   Genes: gvg:HMPREF0421_20336

3. ATP:pyridoxal 5'-phosphotransferase (rxn00124_c), EC 2.7.1.35
   ATP + Pyridoxal <-> Pyridoxal phosphate + ADP + H+  (cytosol)

4. Pyridoxal 5-Phosphate Synthase (rxn05144_c)
   L-Glutamine + Glyceraldehyde3-phosphate + D-Ribulose5-phosphate -> 3 H2O + Phosphate + Pyridoxal phosphate + L-Glutamate + H+  (cytosol)

Genes: gvh:HMPREF9231_0704, gvg:HMPREF0421_20336